palmitoleate biosynthesis III (cyanobacteria) in an organism or community that the file does not name
Subsystem of Leptolyngbya_sp.O-77 (paromita98/RECONSTRUCTION-OF-GENOME-SCALE-METABOLIC-MODEL), a genome-scale metabolic model of an organism or community that the file does not name. It holds 17 reactions and 1 gene.

reaction | equation | compartment | EC | gene rule | PMID
rxn06141_c0: Acyl-CoA:2-acyl-sn-glycerol-3-phosphate O-acyltransferase | Acyl-CoA + 2-Acyl-sn-glycerol 3-phosphate => H+ + CoA + 1,2-diacyl-sn-glycerol 3-phosphate | cytosol | 2.3.1.51 | NZ_AP017367_1_2674524_2673886 | -
rxn08083_c0: 1-tetradecanoyl-sn-glycerol 3-phosphate O-acyltransferase (n-C12:0) | H+ + Dodecanoyl-ACP + 1-dodecanoyl-sn-glycerol 3-phosphate => ACP + 1,2-didodecanoyl-sn-glycerol 3-phosphate | cytosol | 2.3.1.51 | NZ_AP017367_1_2674524_2673886 | -
rxn08084_c0: 1-tetradecanoyl-sn-glycerol 3-phosphate O-acyltransferase (n-C14:0) | H+ + Myristoyl-ACP + 1-tetradecanoyl-sn-glycerol 3-phosphate <=> ACP + 1,2-ditetradecanoyl-sn-glycerol 3-phosphate | cytosol | 2.3.1.51 | NZ_AP017367_1_2674524_2673886 | -
rxn08085_c0: 1-tetradec-7-enoyl-sn-glycerol 3-phosphate O-acyltransferase (n-C14:1) | Tetradecenoyl-ACP + 1-tetradec-7-enoyl-sn-glycerol 3-phosphate => ACP + 1,2-ditetradec-7-enoyl-sn-glycerol 3-phosphate | cytosol | 2.3.1.51 | NZ_AP017367_1_2674524_2673886 | -
rxn08086_c0: 1-hexadecanoyl-sn-glycerol 3-phosphate O-acyltransferase (n-C16:0) | Palmitoyl-ACP + 1-hexadecanoyl-sn-glycerol 3-phosphate => ACP + 1,2-dihexadecanoyl-sn-glycerol 3-phosphate | cytosol | 2.3.1.51 | NZ_AP017367_1_2674524_2673886 | -
rxn08087_c0: 1-hexadec-7-enoyl-sn-glycerol 3-phosphate O-acyltransferase (n-C16:1) | Hexadecenoyl-ACP + 1-hexadec-9-enoyl-sn-glycerol 3-phosphate => ACP + 1,2-dihexadec-9-enoyl-sn-glycerol 3-phosphate | cytosol | 2.3.1.51 | NZ_AP017367_1_2674524_2673886 | -
rxn08088_c0: 1-octadecanoyl-sn-glycerol 3-phosphate O-acyltransferase (n-C18:0) | H+ + Octadecanoyl-ACP + 1-octadecanoyl-sn-glycerol 3-phosphate => ACP + 1,2-dioctadecanoyl-sn-glycerol 3-phosphate | cytosol | 2.3.1.51 | NZ_AP017367_1_2674524_2673886 | -
rxn08089_c0: 1-octadec-7-enoyl-sn-glycerol 3-phosphate O-acyltransferase (n-C18:1) | Octadecenoyl-ACP + 1-octadec-11-enoyl-sn-glycerol 3-phosphate => ACP + 1,2-dioctadec-11-enoyl-sn-glycerol 3-phosphate | cytosol | 2.3.1.51 | NZ_AP017367_1_2674524_2673886 | -
rxn10211_c0: palmitoyl-1-acylglycerol-3-phosphate O-acyltransferase | Palmitoyl-CoA + 1-hexadecanoyl-sn-glycerol 3-phosphate => CoA + 1,2-dihexadecanoyl-sn-glycerol 3-phosphate | cytosol | 2.3.1.51 | NZ_AP017367_1_2674524_2673886 | -
rxn10212_c0: myristoyl-1-acylglycerol-3-phosphate O-acyltransferase | H+ + Myristoyl-CoA + 1-tetradecanoyl-sn-glycerol 3-phosphate => CoA + 1,2-ditetradecanoyl-sn-glycerol 3-phosphate | cytosol | 2.3.1.51 | NZ_AP017367_1_2674524_2673886 | -
rxn10213_c0: stearoyl-1-acylglycerol-3-phosphate O-acyltransferase | H+ + strcoa + 1-octadecanoyl-sn-glycerol 3-phosphate => CoA + 1,2-dioctadecanoyl-sn-glycerol 3-phosphate | cytosol | 2.3.1.51 | NZ_AP017367_1_2674524_2673886 | -
rxn10214_c0: isoheptadecanoyl-1-acylglycerol-3-phosphate O-acyltransferase | fa11coa + 1-isoheptadecanoyl-sn-glycerol 3-phosphate => H+ + CoA + 1,2-diisoheptadecanoyl-sn-glycerol 3-phosphate | cytosol | 2.3.1.51 | NZ_AP017367_1_2674524_2673886 | -
rxn10215_c0: anteisoheptadecanoyl-1-acylglycerol-3-phosphate O-acyltransferase | fa12coa + 1-anteisoheptadecanoyl-sn-glycerol 3-phosphate => H+ + CoA + 1,2-dianteisoheptadecanoyl-sn-glycerol 3-phosphate | cytosol | 2.3.1.51 | NZ_AP017367_1_2674524_2673886 | -
rxn10216_c0: isotetradecanoyl-1-acylglycerol-3-phosphate O-acyltransferase | fa1coa + 1-isotetradecanoyl-sn-glycerol 3-phosphate => H+ + CoA + 1,2-diisotetradecanoyl-sn-glycerol 3-phosphate | cytosol | 2.3.1.51 | NZ_AP017367_1_2674524_2673886 | -
rxn10217_c0: isopentadecanoyl-1-acylglycerol-3-phosphate O-acyltransferase | fa3coa + 1-isopentadecanoyl-sn-glycerol 3-phosphate => H+ + CoA + 1,2-diisopentadecanoyl-sn-glycerol 3-phosphate | cytosol | 2.3.1.51 | NZ_AP017367_1_2674524_2673886 | -
rxn10218_c0: anteisopentadecanoyl-1-acylglycerol-3-phosphate O-acyltransferase | fa4coa + 1-anteisopentadecanoyl-sn-glycerol 3-phosphate => H+ + CoA + 1,2-dianteisopentadecanoyl-sn-glycerol 3-phosphate | cytosol | 2.3.1.51 | NZ_AP017367_1_2674524_2673886 | -
rxn10219_c0: isohexadecanoyl-1-acylglycerol-3-phosphate O-acyltransferase | fa6coa + 1-isohexadecanoyl-sn-glycerol 3-phosphate => H+ + CoA + 1,2-diisohexadecanoyl-sn-glycerol 3-phosphate | cytosol | 2.3.1.51 | NZ_AP017367_1_2674524_2673886 | -